One subsystem of PlantCoreMetabolism v2.0.0 (cropsinsilico/tissue-specific-FBA-models), a genome-scale metabolic model of an organism or community that the file does not name: 18 reactions.

reaction | equation | compartment | EC | gene rule | PMID
3PGAREARR-RXN:Phosphoglycerate mutase | 3-Phosphoglycerate ⇌ 2-PG | plastid | 5.4.2.1 | - | -
2PGADEHYDRAT-RXN:Phosphopyruvate hydratase | 2-PG ⇌ H2O + PHOSPHO-ENOL-PYRUVATE | plastid | 4.2.1.11 | - | -
PEPDEPHOS-RXN:Pyruvate kinase | 0.9 H+ + PHOSPHO-ENOL-PYRUVATE + 0.2 aADP + 0.8 ADP → 0.1 aATP + Pyruvate + 0.9 ATP | plastid | 2.7.1.40 | - | -
PHOSGLYPHOS-RXN:Phosphoglycerate kinase | 0.1 H+ + 0.1 aATP + 3-Phosphoglycerate + 0.9 ATP ⇌ 1,3-Bisphospho-D-glycerate + 0.2 aADP + 0.8 ADP | plastid | 2.7.2.3 | - | -
GAPOXNPHOSPHN-RXN:Glyceraldehyde 3-phosphate dehydrogenase (phosphorylating) | NAD + Glyceraldehyde3-phosphate + Pi ⇌ 1,3-Bisphospho-D-glycerate + NADH + H+ | plastid | 1.2.1.12 | - | -
6PFRUCTPHOS-RXN:NIL | 0.1 aATP + FRUCTOSE-6P + 0.9 ATP → 0.9 H+ + FRUCTOSE-16-DIPHOSPHATE + 0.8 ADP + 0.2 aADP | plastid | 2.7.1.11 | - | -
F16ALDOLASE-RXN:Fructose-bisphosphate aldolase | FRUCTOSE-16-DIPHOSPHATE ⇌ DIHYDROXY-ACETONE-PHOSPHATE + Glyceraldehyde3-phosphate | plastid | 4.1.2.13 | - | -
TRIOSEPISOMERIZATION-RXN:Triosephosphate isomerase | Glyceraldehyde3-phosphate ⇌ DIHYDROXY-ACETONE-PHOSPHATE | plastid | 5.3.1.1 | - | -
2.7.1.90-RXN:Diphosphate--fructose-6-phosphate 1-phosphotransferase | FRUCTOSE-6P + 0.65 PPi + 0.35 aPPI ⇌ 0.3 aPi + 1.05 H+ + FRUCTOSE-16-DIPHOSPHATE + 0.7 Pi | cytoplasm | 2.7.1.90 | - | -
F16ALDOLASE-RXN:Fructose-bisphosphate aldolase | FRUCTOSE-16-DIPHOSPHATE ⇌ Glyceraldehyde3-phosphate + DIHYDROXY-ACETONE-PHOSPHATE | cytoplasm | 4.1.2.13 | - | -
TRIOSEPISOMERIZATION-RXN:Triosephosphate isomerase | Glyceraldehyde3-phosphate ⇌ DIHYDROXY-ACETONE-PHOSPHATE | cytoplasm | 5.3.1.1 | - | -
GAPOXNPHOSPHN-RXN:Glyceraldehyde 3-phosphate dehydrogenase (phosphorylating) | Glyceraldehyde3-phosphate + 0.3 aPi + 0.7 Pi + NAD ⇌ 1.3 H+ + 1,3-Bisphospho-D-glycerate + NADH | cytoplasm | 1.2.1.12 | - | -
PHOSGLYPHOS-RXN:Phosphoglycerate kinase | 0.65 ATP + 0.35 aATP + 0.15 H+ + 3-Phosphoglycerate ⇌ 1,3-Bisphospho-D-glycerate + 0.5 ADP + 0.5 aADP | cytoplasm | 2.7.2.3 | - | -
PEPDEPHOS-RXN:Pyruvate kinase | 0.85 H+ + 0.5 ADP + 0.5 aADP + PHOSPHO-ENOL-PYRUVATE → 0.35 aATP + Pyruvate + 0.65 ATP | cytoplasm | 2.7.1.40 | - | -
6PFRUCTPHOS-RXN:NIL | 0.35 aATP + FRUCTOSE-6P + 0.65 ATP → 0.85 H+ + FRUCTOSE-16-DIPHOSPHATE + 0.5 ADP + 0.5 aADP | cytoplasm | 2.7.1.11 | - | -
1.2.1.9-RXN:Glyceraldehyde-3-phosphate dehydrogenase (NADP+) | Glyceraldehyde3-phosphate + NADP + H2O → NADPH + 2 H+ + 3-Phosphoglycerate | cytoplasm | 1.2.1.9 | - | -
3PGAREARR-RXN:Phosphoglycerate mutase | 3-Phosphoglycerate ⇌ 2-PG | cytoplasm | 5.4.2.1 | - | -
2PGADEHYDRAT-RXN:Phosphopyruvate hydratase | 2-PG ⇌ H2O + PHOSPHO-ENOL-PYRUVATE | cytoplasm | 4.2.1.11 | - | -

Subsystem: glycolysisIV(plantcytosol)